1_base (AuReMe/MeneVal): glucose and glucose-1-phosphate degradation
Organism: an organism or community that the file does not name
5 reactions and 12 genes.

1. D-Glucono-1,5-lactone lactonohydrolase
   D-glucono-1,5-lactone + H2O → H+ + D-gluconate  (cytosol)

2. Glucose-1-phosphatase precursor
   H2O + α-D-glucopyranose 1-phosphate → phosphate + D-glucopyranose  (cytosol)
   Genes: c1137

3. Glucokinase
   D-glucopyranose + ATP → D-glucopyranose 6-phosphate + ADP + H+  (cytosol)
   Genes: (c1394) or (c1657) or (c2927) or (c3976) or (c1658) or (c0751) or (c1985)

4. Phosphoglucomutase
   α-D-glucopyranose 1-phosphate ⇌ D-glucopyranose 6-phosphate  (cytosol)
   Genes: (c0775) or (c3932)

5. Glucose dehydrogenase
   a ubiquinone [cytosol] + D-glucopyranose [extracellular] → an ubiquinol [cytosol] + D-glucono-1,5-lactone [extracellular]
   Genes: (c0922) or (c0153)

Genes: c1394, c1657, c2927, c3976, c1658, c0751, c1985, c1137, c0775, c3932, c0922, c0153